Cardiolipin Biosynthesis CL(16:0/16:1(9Z)/18:1(9Z)/20:0) (PW012571)

Organism: Saccharomyces cerevisiae S288C
Source: YMDB

Proteins:
Probable 1-acyl-sn-glycerol-3-phosphate acyltransferase (SLC1, YDL052C, P33333); Glycerol-3-phosphate O-acyltransferase 1 (GPT1, YBL011W, P32784); Glycerol-3-phosphate O-acyltransferase 2 (GPT2, YKR067W, P36148); Lysophospholipid acyltransferase (ALE1, YOR175C, Q08548); CDP-diacylglycerol--glycerol-3-phosphate 3-phosphatidyltransferase (PGS1, YCL004W, P25578); Phosphatidate cytidylyltransferase (CDS1, YBR029C, P38221); Cardiolipin synthase (CRD1, YDL142C, Q07560); Lipase 5 (TGL5, YOR081C, Q12043); Lipase 4 (TGL4, YKR089C, P36165); Phosphatidylglycerophosphatase GEP4, mitochondrial (GEP4, YHR100C, P38812); Taz1p (N1NWI7); Cld1p (N1P9W4); Mitochondrial distribution and morphology protein 35 (MDM35, YKL053C-A, O60200); Mitochondrial distribution and morphology protein 10 (MDM10, YAL010C, P18409); Maintenance of mitochondrial morphology protein 1 (MMM1, YLL006W, P41800); Mitochondrial distribution and morphology protein 34 (MDM34, YGL219C, P53083); Phosphatidate cytidylyltransferase, mitochondrial (TAM41, YGR046W, P53230); Protein UPS1, mitochondrial (UPS1, YLR193C, Q05776); Lysophosphatidic acid:oleoyl-CoA acyltransferase 1 (LOA1, YPR139C, Q06508); Mitochondrial distribution and morphology protein 12 (MDM12, YOL009C, Q92328)

Metabolites:
Coenzyme A; Glycerol 3-phosphate; Pyrophosphate; LPA(16:0/0:0); Cytidine triphosphate; Palmityl-CoA; Dihydroxyacetone phosphate; Cytidine monophosphate; NADPH; NADP; hexadec-2-enoyl-CoA; palmitoyl-CoA; hydron; water; phosphate; PA(16:0/16:1(9Z)); PG(16:0/16:1(9Z)); CL(16:0/16:1(9Z)/18:1(9Z)/20:0); 1-MLCL(0:0/16:0/16:0/16:0); 2-MLCL(16:0/16:0/16:0/0:0); CDP-DG(16:0/16:1(9Z)); CDP-DG(18:1(9Z)/20:0); PGP(16:0/16:1(9Z)); Glycerone phosphate

Reactions of these enzymes among the pathway's metabolites:
1. PA(16:0/16:1(9Z)) + Hydrogen Ion + Cytidine triphosphate => Pyrophosphate + CDP-DG(16:0/16:1(9Z)); enzyme: Phosphatidate cytidylyltransferase (CDS1), Phosphatidate cytidylyltransferase, mitochondrial (TAM41)
2. CDP-DG(16:0/16:1(9Z)) + Glycerol 3-phosphate => PGP(16:0/16:1(9Z)) + Hydrogen Ion + Cytidine monophosphate; enzyme: CDP-diacylglycerol--glycerol-3-phosphate 3-phosphatidyltransferase (PGS1)
3. PGP(16:0/16:1(9Z)) + Water => Phosphate + PG(16:0/16:1(9Z)); enzyme: Phosphatidylglycerophosphatase GEP4, mitochondrial (GEP4)
4. PG(16:0/16:1(9Z)) + CDP-DG(18:1(9Z)/20:0) => Cytidine monophosphate + Hydrogen Ion + CL(16:0/16:1(9Z)/18:1(9Z)/20:0); enzyme: Cardiolipin synthase (CRD1)
5. CL(16:0/16:1(9Z)/18:1(9Z)/20:0) => 1-MLCL(0:0/16:0/16:0/16:0); enzyme: Cld1p (N1P9W4)
6. 2-MLCL(16:0/16:0/16:0/0:0) => CL(16:0/16:1(9Z)/18:1(9Z)/20:0); enzyme: Taz1p (N1NWI7)